Cardiolipin Biosynthesis CL(20:5(5Z,8Z,11Z,14Z,17Z)/18:1(9Z)/14:0/16:1(9Z)) (SMP0241065)

Organism: Homo sapiens
Category: Metabolite Pathway / Metabolic

Description
Cardiolipin (CL) is an important component of the inner mitochondrial membrane where it constitutes about 20% of the total lipid composition. It is essential for the optimal function of numerous enzymes that are involved in mitochondrial energy metabolism (Wikipedia). Cardiolipin biosynthesis occurs mainly in the mitochondria, but there also exists an alternative synthesis route for CDP-diacylglycerol that takes place in the endoplasmic reticulum. This second route may supplement this pathway. All membrane-localized enzymes are coloured dark green in the image. First, dihydroxyacetone phosphate (or glycerone phosphate) from glycolysis is used by the cytosolic enzyme glycerol-3-phosphate dehydrogenase [NAD(+)] to synthesize sn-glycerol 3-phosphate. Second, the mitochondrial outer membrane enzyme glycerol-3-phosphate acyltransferase esterifies an acyl-group to the sn-1 position of sn-glycerol 3-phosphate to form 1-acyl-sn-glycerol 3-phosphate (lysophosphatidic acid or LPA). Third, the enzyme 1-acyl-sn-glycerol-3-phosphate acyltransferase converts LPA into phosphatidic acid (PA or 1,2-diacyl-sn-glycerol 3-phosphate) by esterifying an acyl-group to the sn-2 position of the glycerol backbone. PA is then transferred to the inner mitochondrial membrane to continue cardiolipin synthesis. Fourth, magnesium-dependent phosphatidate cytidylyltransferase catalyzes the conversion of PA into CDP-diacylglycerol. Fifth, CDP-diacylglycerol--glycerol-3-phosphate 3-phosphatidyltransferase synthesizes phosphatidylglycerophosphate (PGP). Sixth, phosphatidylglycerophosphatase and protein-tyrosine phosphatase dephosphorylates PGP to form phosphatidylglycerol (PG). Last, cardiolipin synthase catalyzes the synthesis of cardiolipin by transferring a phosphatidyl group from a second CDP-diacylglycerol to PG. It requires a divalent metal cation cofactor.

Reactions among these elements
1. Dihydroxyacetone phosphate + NADH => Glycerol 3-phosphate + NAD; enzyme: Glycerol-3-phosphate dehydrogenase [NAD(+)], cytoplasmic (GPD1)
2. Eicosapentaenoyl-CoA + Glycerol 3-phosphate => Coenzyme A + LysoPA(20:5(5Z,8Z,11Z,14Z,17Z)/0:0); enzyme: Glycerol-3-phosphate acyltransferase (GPAM)

Proteins
Glycerol-3-phosphate dehydrogenase [NAD(+)], cytoplasmic (GPD1, P21695); 1-Acyl-sn-glycerol-3-phosphate acyltransferase epsilon (AGPAT5, Q9NUQ2); Phosphatidate cytidylyltransferase 2 (CDS2, O95674); CDP-diacylglycerol--glycerol-3-phosphate 3-phosphatidyltransferase, mitochondrial (PGS1, Q32NB8); Phosphatidylglycerophosphatase and protein-tyrosine phosphatase 1 (PTPMT1, Q8WUK0); Cardiolipin synthase (CRLS1, Q9UJA2); Glycerol-3-phosphate acyltransferase

Genes in the diagram
GPAM

Metabolites
CDP-DG(14:0/16:1(9Z)); Coenzyme A; Cytidine monophosphate; Cytidine triphosphate; Dihydroxyacetone phosphate; Eicosapentaenoyl-CoA; Glycerol 3-phosphate; Hydrogen Ion; LysoPA(20:5(5Z,8Z,11Z,14Z,17Z)/0:0); NAD; NADH; Oleoyl-CoA; PA(20:5(5Z,8Z,11Z,14Z,17Z)/18:1(9Z)); PG(16:0/16:0); Phosphate; Pyrophosphate; Water

References
PMID 16678169, PMID 21173190, PMID 22409430, PMID 18238778, PMID 16460752, PMID 24549054, PMID 7772607, PMID 14702039, PMID 17974005